Pathway: Methane metabolism - Nostoc sp. UHCC 0302
KEGG pathway nosz00680
Organism: Nostoc sp. UHCC 0302 (Prokaryotes > Bacteria > Cyanobacteriota > Nostoc)
Projected from a reference pathway through KEGG orthologs, so not all of it need apply to this organism.
Only part of this genome's gene assignments is listed here.
Class: Metabolism > Energy metabolism

## Formaldehyde assimilation, xylulose monophosphate pathway (module M00344, partly present)
1. Formaldehyde => Glycerone. Reaction R01440.
2. Glycerone => Glycerone phosphate. Reaction R01011.
3. Glycerone phosphate <=> D-Fructose 1,6-bisphosphate. D-Fructose 1,6-bisphosphate <=> Glycerone phosphate + D-Glyceraldehyde 3-phosphate (R01068, EC 4.1.2.13). Catalysed by fructose-bisphosphate aldolase, class II: fba (WKK05_20745).
4. D-Fructose 1,6-bisphosphate => D-Fructose 6-phosphate. D-Fructose 1,6-bisphosphate + H2O <=> D-Fructose 6-phosphate + Orthophosphate (R00762, EC 3.1.3.11). Catalysed by fructose-1,6-bisphosphatase I: fbp (WKK05_35470).

## Further reactions
Glycine => L-Serine. 5,10-Methylenetetrahydrofolate + Glycine + H2O <=> Tetrahydrofolate + L-Serine (R00945, EC 2.1.2.1). Catalysed by glycine hydroxymethyltransferase: glyA (WKK05_18450).
2-Phospho-D-glycerate <=> Phosphoenolpyruvate. 2-Phospho-D-glycerate <=> Phosphoenolpyruvate + H2O (R00658, EC 4.2.1.11). Catalysed by enolase 1/2/3: eno (WKK05_29070).
Phosphoenolpyruvate => Oxaloacetate. Orthophosphate + Oxaloacetate <=> H2O + Phosphoenolpyruvate + CO2 (R00345, EC 4.1.1.31). Catalysed by phosphoenolpyruvate carboxylase: ppc (WKK05_35515).
Oxaloacetate => (S)-Malate. (S)-Malate + NAD+ <=> Oxaloacetate + NADH + H+ (R00342, EC 1.1.1.37). Catalysed by malate dehydrogenase: mdh (WKK05_23865).
Acetate <=> Acetyl-CoA. ATP + Acetate + CoA <=> AMP + Diphosphate + Acetyl-CoA (R00235, EC 6.2.1.1). Catalysed by acetyl-CoA synthetase: acs (WKK05_34355).
(2R)-3-Sulfolactate => 3-Sulfopyruvate. (2R)-3-Sulfolactate + NAD+ <=> 3-Sulfopyruvate + NADH + H+ (R07136, EC 1.1.1.37). Catalysed by malate dehydrogenase: mdh.
3-Phospho-D-glycerate => 3-Phosphonooxypyruvate. 3-Phospho-D-glycerate + NAD+ <=> 3-Phosphonooxypyruvate + NADH + H+ (R01513, EC 1.1.1.95). Catalysed by D-3-phosphoglycerate dehydrogenase / 2-oxoglutarate reductase: serA (WKK05_02660).
L-Serine => 5,10-Methylenetetrahydromethanopterin. L-Serine + 5,6,7,8-Tetrahydromethanopterin <=> 5,10-Methylenetetrahydromethanopterin + Glycine + H2O (R09099, EC 2.1.2.1). Catalysed by glycine hydroxymethyltransferase: glyA.
2-Phospho-D-glycerate <=> 3-Phospho-D-glycerate (R01518, EC 5.4.2.12). Catalysed by 2,3-bisphosphoglycerate-independent phosphoglycerate mutase: gpmI (WKK05_27280).
Pyruvate => Phosphoenolpyruvate. ATP + Pyruvate + H2O <=> AMP + Phosphoenolpyruvate + Orthophosphate (R00199, EC 2.7.9.2). Catalysed by pyruvate, water dikinase: ppsA (WKK05_19095).
S-Formylglutathione => Formate. S-Formylglutathione + H2O <=> Formate + Glutathione (R00527, EC 3.1.2.12). Catalysed by S-formylglutathione hydrolase: fghA (WKK05_01950).
